Nucleotide interconversion in an organism or community that the file does not name
Subsystem of iBT721_v2 (areias03/tmCOM), a genome-scale metabolic model of an organism or community that the file does not name. It holds 3 reactions.
The model file names no subsystems; reactions are grouped by the subsystem or pathway that their identifiers have in BiGG, VMH, KEGG or MetaCyc, so a group may be only a fragment of its pathway.

1. URIDK1
   ATP + UMP → ADP + UDP  (cytosol)

2. URIDK2
   ATP + dUMP → ADP + dUDP  (cytosol)

3. CYTDK3
   Cytidine + ITP → H + IDP + CMP  (cytosol)